SRR9220541.asm1 (Gibbons-Lab/2021_microbiome_course_data): Energy Metabolism
Organism: an organism or community that the file does not name
7 reactions and 15 genes.
The model file names no subsystems; reactions are grouped by the subsystem or pathway that their identifiers have in BiGG, VMH, KEGG or MetaCyc, so a group may be only a fragment of its pathway.

1. Cytochrome-c oxidase (2 protons translocated) periplasm (CYOO2pp), EC 1.9.3.1
   2 Ferrocytochrome C [cytosol] + 4 H+ [cytosol] + 0.5 O2 [cytosol] => 2 Ferricytochrome c [cytosol] + H2O [cytosol] + 2 H+ [periplasm]
   Genes: k141_132_13 and k141_132_14

2. Cytochrome b Cytochrome c electron transfer (CYTBCYTC)
   Ferricytochrome c + Ferrocytochrome c C42H53FeN8O6S2 <=> Ferricytochrome b + Ferrocytochrome C  (cytosol)
   Genes: k141_137_2

3. Cytochrome b Menaquinone oxidoreductase (CYTBMQOR2pp)
   2 Ferricytochrome b [cytosol] + Menaquinol 8 [cytosol] => 2 Ferrocytochrome c C42H53FeN8O6S2 [cytosol] + 2 H+ [periplasm] + Menaquinone 8 [cytosol]
   Genes: k141_279_26

4. Menaquinone:FAD oxidoreductase (FADMQOR)
   Flavin adenine dinucleotide reduced + Menaquinone 8 => Flavin adenine dinucleotide oxidized + Menaquinol 8  (cytosol)
   Genes: k141_176_2 or k141_176_3 or k141_327_69

5. Menaquinone cytochrome oxidoreductase (periplasmic) 3 proton translocated / 2e- (CYTMQOR3pp)
   2 Ferricytochrome c [cytosol] + H+ [cytosol] + Menaquinol 8 [cytosol] => 2 Ferrocytochrome C [cytosol] + 3 H+ [periplasm] + Menaquinone 8 [cytosol]
   Genes: k141_284_8

6. Formate Dehydrogenase (menaquinone-8) (periplasm) 2 protons (FDH5r2pp), EC 1.2.2.1
   Formate [periplasm] + 3 H+ [cytosol] + Menaquinone 8 [cytosol] => CO2 [periplasm] + 2 H+ [periplasm] + Menaquinol 8 [cytosol]
   Genes: k141_181_4 and k141_181_5

7. Hydrogenase (menaquinone8: 2 protons) (HYD2)
   Hydrogen [cytosol] + 2 H+ [cytosol] + Menaquinone 8 [cytosol] => 2 H+ [extracellular space] + Menaquinol 8 [cytosol]
   Genes: k141_159_9 and k141_266_155 and k141_80_52 and k141_80_70 and k141_80_71

Genes: k141_132_13, k141_132_14, k141_137_2, k141_279_26, k141_284_8, k141_176_2, k141_176_3, k141_327_69, k141_181_4, k141_181_5, k141_159_9, k141_266_155, k141_80_52, k141_80_70, k141_80_71